One subsystem of Helicobacter_pylori_26695_GCF_000307795.1 (wupeng1998/PEAR), a genome-scale metabolic model of Helicobacter pylori 26695: 10 reactions and 11 genes.
The model file names no subsystems; reactions are grouped by the subsystem or pathway that their identifiers have in BiGG, VMH, KEGG or MetaCyc, so a group may be only a fragment of its pathway.

reaction | equation | compartment | EC | gene rule | PMID
ATP synthase (10 protons for 3 ATP) (periplasm) | 3 ADP [cytosol] + 10 H+ [periplasm] + 3 Phosphate [cytosol] → 3 ATP [cytosol] + 3 H2O [cytosol] + 7 H+ [cytosol] | several | - | WP_001863096.1 or OW489_RS04680 [WP_000401225.1] or WP_000080506.1 | - Closed in the default model.
Hydrogenase (menaquinole, no proton translocation) (periplasm) | Hydrogen [periplasm] + Menaquinone 8 [cytosol] → Menaquinol 8 [cytosol] | several | - | WP_000038087.1 and WP_000499027.1 | -
ATP synthase (10 protons for three ATP) | 3 ADP [cytosol] + 10 H+ [extracellular space] + 3 Phosphate [cytosol] → 3 ATP [cytosol] + 3 H2O [cytosol] + 7 H+ [cytosol] | several | - | WP_000080506.1 or WP_001863096.1 | - Closed in the default model.
NADH dehydrogenase | 3 H+ [cytosol] + NADH [cytosol] + Ubiquinone [cytosol] → 2 H+ [extracellular space] + NAD+ [cytosol] + Ubiquinol [cytosol] | several | - | OW489_RS06680 [WP_001183511.1] or WP_001200192.1 or WP_001277308.1 | -
Hydrogenase (menaquinone8: 2 protons) | Hydrogen [cytosol] + 2 H+ [cytosol] + Menaquinone 8 [cytosol] → 2 H+ [extracellular space] + Menaquinol 8 [cytosol] | several | - | WP_000038087.1 and WP_000499027.1 | -
Ferredoxin NADPH linked hydrogenase | Ferredoxin (oxidized form 4:2) + 2 Hydrogen + NADP+ ⇌ Ferredoxin (reduced form 4:2) + 3 H+ + NADPH | cytosol | - | WP_001096895.1 | -
Ferredoxin NADH linked hydrogenase | Ferredoxin (reduced form 4:2) + 3 H+ + NADH → Ferredoxin (oxidized form 4:2) + 2 Hydrogen + NAD+ | cytosol | - | WP_001096895.1 | -
Ferredoxin : nadp reductase | 1198 Ferredoxin (reduced form 4:2) + 1198 H+ + 1198 NADH + 2396 NADP+ → 1198 Ferredoxin (oxidized form 4:2) + 1198 NAD+ + 2396 NADPH | cytosol | - | WP_000632151.1 | -
Cytochrome b Cytochrome c electron transfer | Ferricytochrome c + Ferrocytochrome c C42H53FeN8O6S2 → Ferricytochrome b + Ferrocytochrome C | cytosol | - | WP_000748319.1 | -
Periplasmic Cytochromes Intracellular cytochrome electron transfer (proton coupled, 1 H+ in) | Ferrocytochrome C [cytosol] + H+ [periplasm] + Periplasmic cytochromes c type oxidized [periplasm] ⇌ Ferricytochrome c [cytosol] + H+ [cytosol] + Periplasmic cytochromes c type - reduced [periplasm] | several | - | WP_000748319.1 | -

Subsystem: Energy Metabolism